RPal_CGA009_base (Unsaif/metabolic_modelling_advancements): Anaplerotic Reactions
Organism: an organism or community that the file does not name
7 reactions and 8 genes.
The model file names no subsystems; reactions are grouped by the subsystem or pathway that their identifiers have in BiGG, VMH, KEGG or MetaCyc, so a group may be only a fragment of its pathway.

- Isocitrate -> Glyoxylate + Succinate in the cytosol. Isocitrate lyase (EC 4.1.3.1), encoded by WP_011159928.1.
- Acetyl-CoA + Glyoxylate + H2O -> CoA + H+ + L-Malate in the cytosol. Malate synthase (EC 2.3.3.9), encoded by WP_011159751.1.
- L-Malate + NADP+ -> CO2 + NADPH + Pyruvate in the cytosol. Malic enzyme (NADP) (EC 1.1.1.40), encoded by WP_042441152.1.
- H2O + Diphosphate -> H+ + 2 Phosphate in the cytosol. Inorganic diphosphatase (EC 3.6.1.1), encoded by WP_011155979.1 or WP_011158392.1 or WP_012495744.1.
- H2O + Inorganic triphosphate -> H+ + Phosphate + Diphosphate in the cytosol. Inorganic triphosphatase (EC 3.6.1.25), encoded by WP_011158392.1 or WP_012495744.1.
- CO2 + H2O + Phosphoenolpyruvate -> H+ + Oxaloacetate + Phosphate in the cytosol. Phosphoenolpyruvate carboxylase (EC 4.1.1.31), encoded by WP_011157278.1.
- ATP + Oxaloacetate -> ADP + CO2 + Phosphoenolpyruvate in the cytosol. Phosphoenolpyruvate carboxykinase (EC 4.1.1.49), encoded by WP_011155928.1.